Pyrimidine metabolism in Bacteroides intestinalis CAG:315
Subsystem of 1263048.0 (lanl/friendlyNets), a genome-scale metabolic model of Bacteroides intestinalis CAG:315. It holds 56 reactions and 32 genes.
The model file names no subsystems; reactions are grouped by the subsystem or pathway that their identifiers have in BiGG, VMH, KEGG or MetaCyc, so a group may be only a fragment of its pathway.

1. ATP:CMP phosphotransferase (rxn00364_c0), EC 2.7.4.14, 2.7.4.25
   ATP + CMP + H+ <=> ADP + CDP  (cytosol)
   Genes: CDD96218.1 or CDD98118.1

2. ATP:CDP phosphotransferase (rxn00409_c0), EC 2.7.4.6
   ATP + CDP <=> ADP + CTP  (cytosol)
   Genes: CDD91641.1

3. 2'-Deoxyuridine 5'-triphosphate:oxydized-thioredoxin 2'-oxidoreductase (rxn05235_c0), EC 1.17.4.2
   trdrd + CTP => trdox + H2O + dCTP  (cytosol)
   Genes: CDD96360.1 or CDD95715.1

4. ATP:dCDP phosphotransferase (rxn01673_c0), EC 2.7.4.6
   dCDP + ATP <=> dCTP + ADP  (cytosol)
   Genes: CDD91641.1

5. dCTP:cytidine 5'-phosphotransferase (rxn01705_c0), EC 2.7.1.48
   Cytidine + dCTP <=> CMP + H+ + dCDP  (cytosol)
   Genes: CDD92081.1 or CDD97740.1

6. ATP:dCMP phosphotransferase (rxn01219_c0), EC 2.7.4.14, 2.7.4.25
   dCMP + ATP + H+ <=> ADP + dCDP  (cytosol)
   Genes: CDD96218.1 or CDD98118.1

7. dCTP:uridine 5'-phosphotransferase (rxn01674_c0), EC 2.7.1.48
   Uridine + dCTP <=> H+ + UMP + dCDP  (cytosol)
   Genes: CDD92081.1 or CDD97740.1

8. dATP:uridine 5'-phosphotransferase (rxn01129_c0), EC 2.7.1.48
   dATP + Uridine <=> dADP + H+ + UMP  (cytosol)
   Genes: CDD92081.1 or CDD97740.1

9. Uridine 5'-monophosphate phosphohydrolase (rxn00708_c0), EC 3.1.3.5
   H2O + UMP => Phosphate + Uridine  (cytosol)
   Genes: CDD96640.1 or CDD96914.1 or CDD96638.1 or CDD93384.1

10. dTTP:uridine 5'-phosphotransferase (rxn01516_c0), EC 2.7.1.48
   Uridine + TTP => H+ + UMP + dTDP  (cytosol)
   Genes: CDD92081.1 or CDD97740.1

11. dGTP:uridine 5'-phosphotransferase (rxn01370_c0), EC 2.7.1.48
   dGTP + Uridine <=> H+ + UMP + dGDP  (cytosol)
   Genes: CDD92081.1 or CDD97740.1

12. ATP:UMP phosphotransferase (rxn00119_c0), EC 2.7.4.14, 2.7.4.22, 2.7.4.4
   ATP + H+ + UMP <=> ADP + UDP  (cytosol)
   Genes: CDD98250.1

13. dUTP:uridine 5'-phosphotransferase (rxn01679_c0), EC 2.7.1.48
   Uridine + dUTP <=> H+ + UMP + dUDP  (cytosol)
   Genes: CDD92081.1 or CDD97740.1

14. ITP:uridine 5'-phosphotransferase (rxn00715_c0), EC 2.7.1.48
   ITP + Uridine <=> H+ + IDP + UMP  (cytosol)
   Genes: CDD92081.1

15. ITP:cytidine 5'-phosphotransferase (rxn00707_c0), EC 2.7.1.48
   ITP + Cytidine <=> IDP + CMP + H+  (cytosol)
   Genes: CDD92081.1

16. dUTP:cytidine 5'-phosphotransferase (rxn01706_c0), EC 2.7.1.48
   dUTP + Cytidine <=> dUDP + CMP + H+  (cytosol)
   Genes: CDD92081.1 or CDD97740.1

17. ATP:dUDP phosphotransferase (rxn01678_c0), EC 2.7.4.6
   ATP + dUDP <=> ADP + dUTP  (cytosol)
   Genes: CDD91641.1

18. dUTP nucleotidohydrolase (rxn01519_c0), EC 3.6.1.19, 3.6.1.23
   H2O + dUTP => PPi + 2 H+ + dUMP  (cytosol)
   Genes: CDD95948.1

19. 2'-Deoxyuridine 5'-monophosphate phosphohydrolase (rxn01521_c0), EC 3.1.3.5
   H2O + dUMP => Phosphate + Deoxyuridine  (cytosol)
   Genes: CDD96640.1 or CDD96914.1 or CDD96638.1 or CDD93384.1 or CDD93384.1

20. ATP:deoxyuridine 5'-phosphotransferase (rxn01518_c0), EC 2.7.1.21
   ATP + Deoxyuridine => dUMP + ADP + H+  (cytosol)
   Genes: CDD91181.1

21. 5,10-Methylenetetrahydrofolate:dUMP C-methyltransferase (rxn01520_c0), EC 2.1.1.45
   5-10-Methylenetetrahydrofolate + dUMP => dTMP + Dihydrofolate  (cytosol)
   Genes: CDD94705.1

22. Thymidylate 5'-phosphohydrolase (rxn01145_c0), EC 3.1.3.35, 3.1.3.5
   dTMP + H2O => Phosphate + Thymidine  (cytosol)
   Genes: CDD96640.1 or CDD96914.1 or CDD96638.1 or CDD93384.1

23. ATP:thymidine 5'-phosphotransferase (rxn01143_c0), EC 2.7.1.21
   ATP + Thymidine => ADP + H+ + dTMP  (cytosol)
   Genes: CDD91181.1

24. ATP:dTMP phosphotransferase (rxn01513_c0), EC 2.7.4.12, 2.7.4.13, 2.7.4.9
   ATP + H+ + dTMP => ADP + dTDP  (cytosol)

25. ATP:dTDP phosphotransferase (rxn01512_c0), EC 2.7.4.6
   ATP + dTDP <=> ADP + TTP  (cytosol)
   Genes: CDD91641.1

26. dTTP:cytidine 5'-phosphotransferase (rxn01515_c0), EC 2.7.1.48
   TTP + Cytidine => CMP + H+ + dTDP  (cytosol)
   Genes: CDD92081.1 or CDD97740.1

27. deoxyuridine:orthophosphate 2-deoxy-D-ribosyltransferase (rxn01799_c0), EC 2.4.2.1, 2.4.2.23, 2.4.2.3
   Phosphate + Deoxyuridine <=> Uracil + deoxyribose-1-phosphate  (cytosol)
   Genes: CDD92134.1 or CDD92601.1

28. UMP:diphosphate phospho-alpha-D-ribosyltransferase (rxn00711_c0), EC 2.4.2.9
   Uracil + PRPP => PPi + H+ + UMP  (cytosol)
   Genes: CDD93173.1

29. dGTP:cytidine 5'-phosphotransferase (rxn01510_c0), EC 2.7.1.48
   dGTP + Cytidine <=> CMP + H+ + dGDP  (cytosol)
   Genes: CDD92081.1 or CDD97740.1

30. UTP:uridine 5'-phosphotransferase (rxn00712_c0), EC 2.7.1.48
   UTP + Uridine => UDP + H+ + UMP  (cytosol)
   Genes: CDD92081.1 or CDD97740.1

31. GTP:uridine 5'-phosphotransferase (rxn00713_c0), EC 2.7.1.48
   GTP + Uridine => GDP + H+ + UMP  (cytosol)
   Genes: CDD92081.1

32. ATP:uridine 5'-phosphotransferase (rxn00709_c0), EC 2.7.1.48
   ATP + Uridine => ADP + H+ + UMP  (cytosol)
   Genes: CDD92081.1

33. dATP:cytidine 5'-phosphotransferase (rxn01128_c0), EC 2.7.1.48
   dATP + Cytidine <=> CMP + H+ + dADP  (cytosol)
   Genes: CDD92081.1 or CDD97740.1

34. NADPH:oxidized-thioredoxin oxidoreductase (rxn05289_c0), EC 1.6.4.5, 1.8.1.9
   NADPH + H+ + trdox <=> NADP + trdrd  (cytosol)
   Genes: CDD97519.1

35. 2'-Deoxyuridine 5'-triphosphate:oxydized-thioredoxin 2'-oxidoreductase (rxn05236_c0), EC 1.17.4.2
   UTP + trdrd => H2O + dUTP + trdox  (cytosol)
   Genes: CDD96360.1 or CDD95715.1

36. CTP diphosphohydrolase (diphosphate-forming) (rxn00367_c0), EC 3.6.1.-, 3.6.1.65, 3.6.1.8
   H2O + CTP => PPi + CMP + 2 H+  (cytosol)
   Genes: CDD94876.1

37. ATP:2'-deoxy-5-hydroxymethylcytidine-5'-diphosphate phosphotransferase (rxn00107_c0), EC 2.7.4.6
   2'-Deoxy-5-hydroxymethylcytidine-5'-diphosphate + ATP => 2'-Deoxy-5-hydroxymethylcytidine-5'-triphosphate + ADP  (cytosol)
   Genes: CDD91641.1

38. 2'-Deoxycytidine 5'-monophosphate phosphohydrolase (rxn01218_c0), EC 3.1.3.-, 3.1.3.5
   H2O + dCMP => Deoxycytidine + Phosphate  (cytosol)
   Genes: CDD96640.1 or CDD96914.1 or CDD96638.1 or CDD93384.1

39. Deoxycytidine aminohydrolase (rxn01800_c0), EC 3.5.4.14, 3.5.4.5
   H2O + H+ + Deoxycytidine => NH3 + Deoxyuridine  (cytosol)
   Genes: CDD95096.1

40. (S)-Dihydroorotate amidohydrolase (rxn01465_c0), EC 3.5.2.3
   S-Dihydroorotate + H2O <=> N-Carbamoyl-L-aspartate + H+  (cytosol)
   Genes: CDD93030.1

41. 2',3'-Cyclic CMP 3'-nucleotidohydrolase (rxn02762_c0), EC 3.1.4.16
   2',3'-Cyclic CMP + H2O => 3'-CMP + H+  (cytosol)
   Genes: CDD96914.1

42. Cytidine-5'-monophosphate phosphohydrolase (rxn00363_c0), EC 3.1.3.5, 3.1.3.91
   H2O + CMP => Phosphate + Cytidine  (cytosol)
   Genes: CDD96640.1 or CDD96914.1 or CDD96638.1 or CDD93384.1

43. GTP:cytidine 5'-phosphotransferase (rxn00369_c0), EC 2.7.1.-, 2.7.1.48
   GTP + Cytidine => GDP + CMP + H+  (cytosol)
   Genes: CDD92081.1

44. ATP:cytidine 5'-phosphotransferase (rxn00365_c0), EC 2.7.1.-, 2.7.1.213, 2.7.1.48
   ATP + Cytidine => ADP + CMP + H+  (cytosol)
   Genes: CDD92081.1

45. UTP:cytidine 5'-phosphotransferase (rxn00368_c0), EC 2.7.1.48
   UTP + Cytidine => UDP + CMP + H+  (cytosol)
   Genes: CDD92081.1

46. Cytidine aminohydrolase (rxn01368_c0), EC 3.5.4.5
   H2O + H+ + Cytidine => NH3 + Uridine  (cytosol)
   Genes: CDD95096.1

47. 2',3'-Cyclic UMP 3'-nucleotidohydrolase (rxn02522_c0), EC 3.1.4.16
   2',3'-Cyclic UMP + H2O => 3'-UMP + H+  (cytosol)
   Genes: CDD96914.1

48. hydrogen-carbonate:L-glutamine amido-ligase (ADP-forming, carbamate-phosphorylating) (rxn00414_c0), EC 6.3.5.5
   H2O + 2 ATP + L-Glutamine + H2CO3 => 2 ADP + Phosphate + L-Glutamate + 2 H+ + Carbamoylphosphate  (cytosol)
   Genes: (CDD92361.1 or CDD95746.1) and CDD95738.1

49. Carbamoyl-phosphate:L-aspartate carbamoyltransferase (rxn01018_c0), EC 2.1.3.2
   L-Aspartate + Carbamoylphosphate => Phosphate + H+ + N-Carbamoyl-L-aspartate  (cytosol)
   Genes: CDD97944.1 or CDD97946.1

50. (S)-dihydroorotate:NAD+ oxidoreductase (rxn01361_c0), EC 1.3.1.14, 1.3.3.2
   NAD + S-Dihydroorotate <=> NADH + H+ + Orotate  (cytosol)
   Genes: CDD96429.1 or CDD96431.1

51. Orotidine-5'-phosphate:diphosphate phospho-alpha-D-ribosyl-transferase (rxn01362_c0), EC 2.4.2.10
   Orotate + PRPP => PPi + H+ + Orotidylic acid  (cytosol)
   Genes: CDD97376.1

52. orotidine-5'-phosphate carboxy-lyase (UMP-forming) (rxn00710_c0), EC 4.1.1.23
   Orotidylic acid + H+ => UMP + CO2  (cytosol)
   Genes: CDD96134.1

53. ATP:UDP phosphotransferase (rxn00117_c0), EC 2.7.4.6
   ATP + UDP <=> ADP + UTP  (cytosol)
   Genes: CDD91641.1

54. Uridine triphosphate pyrophosphohydrolase (rxn00463_c0), EC 3.6.1.19, 3.6.1.8
   UTP + H2O => PPi + 2 H+ + UMP  (cytosol)
   Genes: CDD94876.1

55. UTP:L-glutamine amido-ligase (ADP-forming) (rxn00412_c0), EC 6.3.4.2
   H2O + ATP + L-Glutamine + UTP => ADP + Phosphate + L-Glutamate + CTP + 2 H+  (cytosol)
   Genes: CDD95506.1

56. UTP:ammonia ligase(ADP-forming) (rxn00410_c0), EC 6.3.4.2
   ATP + NH3 + UTP => ADP + Phosphate + CTP + 2 H+  (cytosol)
   Genes: CDD95506.1